Phenylalanine, tyrosine and tryptophan biosynthesis in an organism or community that the file does not name
Subsystem of Cylindrospermopsis_SEED_model (TZhang-ui/cyanobacteria-thermal-boundaries), a genome-scale metabolic model of an organism or community that the file does not name. It holds 18 reactions and 23 genes.
The model file names no subsystems; reactions are grouped by the subsystem or pathway that their identifiers have in BiGG, VMH, KEGG or MetaCyc, so a group may be only a fragment of its pathway.

- NADP + Pretyrosine → NADPH + CO2 + L-Tyrosine in the cytosol_0. L arogenate NADP plus oxidoreductase (EC 1.3.1.78, 1.3.1.79), encoded by HGD76_22110.
- ATP + Shikimate ⇌ ADP + H+ + 3-phosphoshikimate in the cytosol_0. ATP:shikimate 3-phosphotransferase (EC 2.7.1.71), encoded by HGD76_23085.
- 3-phosphoshikimate + Phosphoenolpyruvate → Phosphate + 5-O--1-Carboxyvinyl-3-phosphoshikimate in the cytosol_0. Phosphoenolpyruvate 3 phosphoshikimate 5 O 1 carboxyvinyl transferase (EC 2.5.1.19), encoded by unknown gene.
- 5-O--1-Carboxyvinyl-3-phosphoshikimate → Phosphate + Chorismate in the cytosol_0. 5 O 1 Carboxyvinyl 3 phosphoshikimate phosphate lyase chorismate forming (EC 4.2.3.5), encoded by HGD76_12605.
- L-Glutamine + Chorismate → Pyruvate + L-Glutamate + H+ + Anthranilate in the cytosol_0. Chorismate pyruvate-lyase (amino-accepting) (EC 4.1.3.27), encoded by HGD76_03475 and HGD76_19425.
- Anthranilate + PRPP → PPi + H+ + N-5-phosphoribosyl-anthranilate in the cytosol_0. N 5 Phospho D ribosylanthranilate pyrophosphate phosphoribosyl transferase (EC 2.4.2.18), encoded by HGD76_04780 or HGD76_12660 or HGD76_11615.
- N-5-phosphoribosyl-anthranilate ⇌ 1-(2-carboxyphenylamino)-1-deoxyribulose 5-phosphate in the cytosol_0. N-(5-Phospho-beta-D-ribosyl)anthranilate ketol-isomerase (EC 5.3.1.24), encoded by HGD76_06280 or HGD76_03990.
- H+ + 1-(2-carboxyphenylamino)-1-deoxyribulose 5-phosphate → H2O + CO2 + Indoleglycerol phosphate in the cytosol_0. 1 2 Carboxyphenylamino 1 deoxy D ribulose 5 phosphate carboxy lyasecyclizing (EC 4.1.1.48), encoded by HGD76_08135 or HGD76_23810.
- Indoleglycerol phosphate ⇌ Glyceraldehyde3-phosphate + indol in the cytosol_0. 1S 2R 1 C indol 3 ylglycerol 3 phosphate D glyceraldehyde 3 phosphate lyase (EC 4.1.2.8, 4.2.1.20), encoded by (HGD76_11510 and HGD76_22190) or (HGD76_04390 or HGD76_10425).
- L-Serine + indol → H2O + L-Tryptophan in the cytosol_0. L serine hydro lyase adding indole L tryptophan forming (EC 4.2.1.122, 4.2.1.20), encoded by (HGD76_11510 and HGD76_22190) or (HGD76_04390 or HGD76_10425).
- Chorismate → Prephenate in the cytosol_0. Chorismate pyruvatemutase (EC 5.4.99.5), encoded by HGD76_05295.
- H+ + Prephenate → H2O + CO2 + Phenylpyruvate in the cytosol_0. prephenate hydro lyase decarboxylating phenylpyruvate forming (EC 4.2.1.51, 4.2.1.91), encoded by HGD76_05510.
- NH3 + Chorismate → H2O + Pyruvate + H+ + Anthranilate in the cytosol_0. chorismate pyruvate lyase amino accepting anthranilate forming (EC 4.1.3.27), encoded by HGD76_19425 and HGD76_03475.
- NADP + Shikimate ⇌ NADPH + H+ + 3-Dehydroshikimate in the cytosol_0. Shikimate NADP plus 3 oxidoreductase (EC 1.1.1.25, 1.1.1.282), encoded by HGD76_20320.
- H2O + Phosphoenolpyruvate + D-Erythrose4-phosphate → Phosphate + DAHP in the cytosol_0. Phosphoenolpyruvate D erythrose 4 phosphate C 1 carboxyvinyltransferase phosphate hydrolysing 2 carboxy 2 oxoethyl forming (EC 2.5.1.54, 4.1.2.15), encoded by unknown gene and HGD76_09570 and HGD76_11820.
- DAHP → Phosphate + 5-Dehydroquinate in the cytosol_0. 2 Dehydro 3 deoxy D arabino heptonate 7 phosphate phosphate lyase cyclyzing (EC 4.2.3.4), encoded by HGD76_17605.
- 5-Dehydroquinate → H2O + 3-Dehydroshikimate in the cytosol_0. 3-Dehydroquinate hydro-lyase (EC 4.2.1.10), encoded by HGD76_17295.
- NAD + Pretyrosine → NADH + CO2 + L-Tyrosine in the cytosol_0. L-arogenate:NAD+ oxidoreductase (EC 1.3.1.43, 1.3.1.79), encoded by HGD76_22110.

Genes: HGD76_11510, HGD76_22190, HGD76_04390, HGD76_10425, HGD76_22110, HGD76_23085, HGD76_17605, HGD76_03475, HGD76_19425, HGD76_05295, HGD76_20320, HGD76_05510, HGD76_12605, HGD76_06280, HGD76_03990, HGD76_04780, HGD76_12660, HGD76_11615, HGD76_17295, HGD76_09570, HGD76_11820, HGD76_08135, HGD76_23810